Peptidoglycan biosynthesis in an organism or community that the file does not name
Subsystem of bin36.mdl (vicru93/Community-scale-metabolic-modelling-in-AD), a genome-scale metabolic model of an organism or community that the file does not name. It holds 5 reactions and 6 genes.
The model file names no subsystems; reactions are grouped by the subsystem or pathway that their identifiers have in BiGG, VMH, KEGG or MetaCyc, so a group may be only a fragment of its pathway.

reaction | equation | compartment | EC | gene rule | PMID
rxn03407_c0: Undecaprenyl-diphospho-N-acetylmuramoyl-(N-acetylglucosamine)-L-alanyl-gamma-D-glutamyl-L-lysyl-D-alanyl-D-alanine:ammonia ligase (ADP-forming) | ATP + NH3 + Undecaprenyl-diphospho-N-acetylmuramoyl-(N-acetylglucosamine)-L-alanyl-gamma-D-glutamyl-L-lysyl-D-alanyl-D-alanine → ADP + Phosphate + H+ + Undecaprenyl-diphospho-N-acetylmuramoyl-(N-acetylglucosamine)-L-alanyl-D-isoglutaminyl-L-lysyl-D-alanyl-D-alanine | cytosol | 6.3.5.- | bin36.fa_assembly.RAST.CDS.1258 and bin36.fa_assembly.RAST.CDS.1258_mRNA | -
rxn03409_c0: Undecaprenyl-diphospho-N-acetylmuramoyl-(N-acetylglucosamine)- | ATP + NH3 + Undecaprenyl-diphospho-N-acetylmuramoyl--N-acetylglucosamine-L-ala-D-glu-meso-2-6-diaminopimeloyl-D-ala-D-ala → ADP + Phosphate + H+ + Undecaprenyl-diphospho-N-acetylmuramoyl-(N-acetylglucosamine)-L-alanyl-D-glutaminyl-meso-2,6-diaminopimeloyl-D-alanyl-D-alanine | cytosol | 6.3.1.2 | bin36.fa_assembly.RAST.CDS.1258 and bin36.fa_assembly.RAST.CDS.1258_mRNA | -
rxn03901_c0: Undecaprenyl-diphosphate phosphohydrolase | H2O + Bactoprenyl diphosphate → Phosphate + 2 H+ + Undecaprenylphosphate | cytosol | 3.6.1.27 | bin36.fa_assembly.RAST.CDS.1370 and bin36.fa_assembly.RAST.CDS.1370_mRNA | -
rxn03903_c0: UDPMurAc(oyl-L-Ala-D-gamma-Glu-L-Lys-D-Ala-D-Ala):undecaprenyl-phosphate phospho-N-acetylmuramoyl-pentapeptide-transferase | Undecaprenylphosphate + UDPMurAc(oyl-L-Ala-D-gamma-Glu-L-Lys-D-Ala-D-Ala) ⇌ UMP + MurAc(oyl-L-Ala-D-gamma-Glu-L-Lys-D-Ala-D-Ala)-diphospho- undecaprenol | cytosol | 2.7.8.13 | bin36.fa_assembly.RAST.CDS.1134_mRNA and bin36.fa_assembly.RAST.CDS.1134 | -
rxn03904_c0: UDP-N-acetylmuramoyl-L-alanyl-gamma-D-glutamyl-meso-2,6-diaminopimeloyl-D-alanyl-D-alanine:undecaprenyl-phosphate phospho-N-acetylmuramoyl-pentapeptide-transferase | Undecaprenylphosphate + UDP-N-acetylmuramoyl-L-alanyl-D-glutamyl-6-carboxy-L-lysyl-D-alanyl- D-alanine ⇌ UMP + Undecaprenyl-diphospho-N-acetylmuramoyl-L-alanyl-D-glutamyl-meso-2-6-diaminopimeloyl-D-alanyl-D-alanine | cytosol | 2.7.8.13 | bin36.fa_assembly.RAST.CDS.1134_mRNA and bin36.fa_assembly.RAST.CDS.1134 | -